1403338.3 (emmamglass/PATHGENN): Methane metabolism
Organism: Porphyromonas gingivalis A7A1-28
6 reactions and 6 genes.
The model file names no subsystems; reactions are grouped by the subsystem or pathway that their identifiers have in BiGG, VMH, KEGG or MetaCyc, so a group may be only a fragment of its pathway.
The model names genes by KEGG entries, such as pgi:PG_0425. These are probably homologs, not this organism's own genes.

1. S-FORMYLGLUTATHIONE-HYDROLASE-RXN (rxn38706_c), EC 3.1.2.12
   S-Formylglutathione + H2O ⇌ GSH + Formate + H+  (cytosol)
   Genes: pgi:PG_0425

2. Formate dehydrogenase (NADP+) (rxn33750_c), EC 1.17.1.10, 1.2.1.43
   NADP + Formate → NADPH + CO2  (cytosol)
   Genes: psel:GM415_12865

3. 5,10-methylenetetrahydromethanopterin:glycine hydroxymethyltransferase (rxn15964_c), EC 2.1.2.-, 2.1.2.1
   H4MPT + L-Serine ⇌ 5,10-Methylenetetrahydromethanopterin + H2O + Glycine  (cytosol)
   Genes: pgi:PG_0042

4. Fructose-Bisphosphate Aldolase, Putative (rxn31335_c), EC 4.1.2.13
   Glycerone-phosphate + Glyceraldehyde3-phosphate ⇌ D-fructose-1,6-bisphosphate  (cytosol)
   Genes: pgt:PGTDC60_1381

5. Fructose-1,6-Bisphosphatase, Putative / D-Fructose-1,6-Bisphosphate 1-Phosphohydrolase, Putative / Fbpase, Putative (rxn31218_c), EC 3.1.3.11
   D-fructose-1,6-bisphosphate + H2O ⇌ Phosphate + D-fructose-6-phosphate  (cytosol)
   Genes: pgn:PGN_0816

6. (R)-2-phospho-3-sulfolactate phosphohydrolase (rxn04036_c), EC 3.1.3.71
   (2R)-Phosphosulfolactate + H2O → (2R)-3-Sulfolactate + Phosphate  (cytosol)
   Genes: pgn:PGN_0011

Genes: psel:GM415_12865, pgi:PG_0425, pgn:PGN_0816, pgi:PG_0042, pgt:PGTDC60_1381, pgn:PGN_0011